One subsystem of AGORA2 Pseudomonas aeruginosa PACS2, a genome-scale metabolic model of Pseudomonas aeruginosa PACS2, version 2.01: 20 reactions and 55 genes.
Reactions are grouped by the subsystem they have in other AGORA2 strains.

reaction | equation | compartment | EC | gene rule | PMID
5-Hydroxy-L-Tryptophan Decarboxy-Lyase | 5-hydroxy-L-tryptophan + H+ → CO2 + Serotonin | cytoplasm | 4.1.1.28 | WP_009876935.1 or A0K_RS22540 | -
5-Hydroxyindoleacetaldehyde:Oxygen Oxidoreductase | (5-hydroxyindol-3-yl)acetaldehyde + H2O + O2 → 5-Hydroxyindoleacetate + Hydrogen peroxide + H+ | cytoplasm | 1.2.3.1 | WP_009876305.1 | -
5-Hydroxykynurenamine Decarboxy-Lyase | 5-hydroxykynurenine + H+ → 5-Hydroxykynurenamine + CO2 | cytoplasm | 4.1.1.28 | WP_009876935.1 or A0K_RS22540 | -
Acetyl Coenzyme A C-Acetyltransferase | 2 Acetyl-CoA ⇌ Acetoacetyl-CoA + CoA | cytoplasm | 2.3.1.9 | WP_003113978.1 or A0K_RS18770 or A0K_RS21465 or A0K_RS26145 or A0K_RS15990 or A0K_RS13060 or A0K_RS11645 or A0K_RS23795 or A0K_RS19145 or WP_003121716.1 or WP_003087747.1 or WP_003102299.1 or A0K_RS11645 or A0K_RS23795 or A0K_RS19145 or A0K_RS07955 or A0K_RS21465 or A0K_RS22050 or WP_003118278.1 or A0K_RS18770 or A0K_RS15990 or WP_009876902.1 or WP_003102247.1 or A0K_RS26145 | -
anthranilate synthase | chorismate + L-glutamine → anthranilate + L-glutamate + H+ + Pyruvate | cytoplasm | 4.1.3.27 | 388272.4.1532_1.peg or 388272.4.1533_2.peg or 388272.4.635_1.peg or 388272.4.657_2.peg | -
anthranilate phosphoribosyltransferase | anthranilate + 5-Phospho-alpha-D-ribose 1-diphosphate → Diphosphate + N-(5-Phospho-D-ribosyl)anthranilate | cytoplasm | 2.4.2.18 | 388272.4.658_5.peg | -
phosphoribosylanthranilate isomerase | N-(5-Phospho-D-ribosyl)anthranilate ⇌ 1-(2-Carboxyphenylamino)-1-deoxy-D-ribulose 5-phosphate | cytoplasm | 5.3.1.24 | 388272.4.3896_6.peg | -
indole-3-glycerol-phosphate synthase | 1-(2-Carboxyphenylamino)-1-deoxy-D-ribulose 5-phosphate + H+ → C-(3-Indolyl)-glycerol 3-phosphate + CO2 + H2O | cytoplasm | 4.1.1.48 | 388272.4.659_9.peg | -
tryptophan synthase (indoleglycerol phosphate) | C-(3-Indolyl)-glycerol 3-phosphate + L-serine → Glyceraldehyde 3-phosphate + H2O + L-tryptophan | cytoplasm | 4.2.1.20 | 388272.4.35_10.peg or 388272.4.36_11.peg | -
(1S,2R)-1-C-(indol-3-yl)glycerol 3-phosphate | C-(3-Indolyl)-glycerol 3-phosphate ⇌ Glyceraldehyde 3-phosphate + Indole | cytoplasm | 4.2.1.20 | (A0K_RS00180 and A0K_RS00185) or A0K_RS28590 | -
tryptophan synthase (indole) | Indole + L-serine → H2O + L-tryptophan | cytoplasm | 4.2.1.122, 4.2.1.20 | (A0K_RS00180 and A0K_RS00185) or A0K_RS28590 | -
L-Tryptophan Decarboxy-Lyase | H+ + L-tryptophan → CO2 + Tryptamine | cytoplasm | 4.1.1.28 | A0K_RS22540 or WP_009876935.1 | -
L-Tryptophan:Oxygen 2, 3-Oxidoreductase (Decyclizing) | O2 + L-tryptophan → N-formyl-L-kynurenine | cytoplasm | 1.13.11.11, 1.13.11.52 | WP_023131479.1 or A0K_RS16140 or WP_023131479.1 or A0K_RS16140 | -
N-Formyl-L-Kynurenine Amidohydrolase | N-formyl-L-kynurenine + H2O → L-kynurenine + Formate + H+ | cytoplasm | 3.5.1.9 | A0K_RS13465 or WP_003088775.1 | -
anthranilate synthase 2 | chorismate + Ammonium → anthranilate + H2O + H+ + Pyruvate | cytoplasm | 4.1.3.27 | ((A0K_RS03250 or A0K_RS07875) and (A0K_RS07870 or A0K_RS03120)) or A0K_RS06830 or WP_003103044.1 | -
5-(2-Formylethyl)-4,6-dihydroxypicolinate: NADP+ Oxidoreductase | 5-(beta-Formylethyl)-4,6-dihydroxypicolinate + H2O + NADP+ ⇌ 5-(beta-Carboxyethyl)-4,6-dihydroxypicolinate + 2 H+ + NADPH | cytoplasm | - | A0K_RS20685 or A0K_RS19690 or WP_003111187.1 | -
5-(2-Formylethyl)-4,6-dihydroxypicolinate: NAD+ Oxidoreductase | 5-(beta-Formylethyl)-4,6-dihydroxypicolinate + H2O + NAD+ ⇌ 5-(beta-Carboxyethyl)-4,6-dihydroxypicolinate + 2 H+ + NADH | cytoplasm | - | A0K_RS20685 or WP_003111187.1 or A0K_RS19690 | -
3-Hydroxy-L-Kynurenine Hydrolase | H2O + 3-hydroxy-L-kynurenine → 3-hydroxyanthranilate + L-alanine | cytoplasm | 3.7.1.3 | A0K_RS13460 | -
Catalase | 2 3-hydroxyanthranilate + 4 O2 → Cinnavalininate + 2 Hydrogen peroxide + 4 H+ + 2 superoxide | cytoplasm | 1.11.1.6 | A0K_RS03860 or WP_009876307.1 or WP_003094881.1 or WP_003103909.1 or A0K_RS12735 or A0K_RS25380 or A0K_RS13780 | -
Picolinic Acid Decarboxylase | cis,cis-2-amino-3-(3-oxoprop-1-enyl)but-2-enedioate + H+ → 2-aminomuconate 6-semialdehyde(1-) + CO2 | cytoplasm | 4.1.1.45 | A0K_RS14610 or WP_003100068.1 | -

Subsystem: Tryptophan metabolism